Organism: Escherichia coli K-12 MG1655
Source: ECMDB

Reactions of these enzymes among the pathway's metabolites
1. Dihydroxyacetone phosphate + Hydrogen Ion + NADPH => NADP + Glycerol 3-phosphate; enzyme: Glycerol-3-phosphate dehydrogenase [NAD(P)+] (gpsA)
2. 2 DG(15:0/12:0(3-OH)/0:0) + Cytidine triphosphate + Hydrogen Ion => 2 CDP-DG(15:0/12:0(3-OH)) + Pyrophosphate; enzyme: Phosphatidate cytidylyltransferase (cdsA)
3. 2 CDP-DG(15:0/12:0(3-OH)) + Glycerol 3-phosphate => 2 PGP(15:0/12:0(3-OH)) + Cytidine monophosphate + Hydrogen Ion; enzyme: CDP-diacylglycerol--glycerol-3-phosphate 3-phosphatidyltransferase (pgsA)
4. 2 PGP(15:0/12:0(3-OH)) + Water => 2 PG(15:0/12:0(3-OH)) + Phosphate; enzyme: Phosphatidylglycerophosphatase A (pgpA), Phosphatidylglycerophosphatase B (pgpB)
5. 2 PG(15:0/12:0(3-OH)) => Glycerol + CL(15:0/12:0(3-OH)/15:0/12:0(3-OH)); enzyme: Cardiolipin synthase (cls), Putative cardiolipin synthase ybhO (ybhO)

Proteins
1-acyl-sn-glycerol-3-phosphate acyltransferase (plsC, b3018, P26647); Acyl carrier protein (acpP, b1094, P0A6A8); CDP-diacylglycerol--glycerol-3-phosphate 3-phosphatidyltransferase (pgsA, b1912, P0ABF8); Cardiolipin synthase (cls, b1249, P0A6H8); Glycerol-3-phosphate acyltransferase (plsB, b4041, P0A7A7); Glycerol-3-phosphate dehydrogenase [NAD(P)+] (gpsA, b3608, P0A6S7); Phosphatidate cytidylyltransferase (cdsA, b0175, P0ABG1); Phosphatidylglycerophosphatase A (pgpA, b0418, P18200); Phosphatidylglycerophosphatase B (pgpB, b1278, P0A924); Putative cardiolipin synthase ybhO (ybhO, b0789, P0AA84)

Metabolites
CDP-DG(15:0/12:0(3-OH)); CL(15:0/12:0(3-OH)/15:0/12:0(3-OH)); Coenzyme A; Cytidine monophosphate; Cytidine triphosphate; DG(15:0/12:0(3-OH)/0:0); DG(19:1(9Z)/18:1(9Z)/0:0); Dihydroxyacetone phosphate; Glycerol; Glycerol 3-phosphate; Hydrogen ion; LPA(18:1(9Z)/0:0); NADP; NADPH; Octadecenoyl-CoA (N-C18:1CoA); PG(15:0/12:0(3-OH)); PGP(15:0/12:0(3-OH)); Phosphate; Pyrophosphate; Stearoyl-CoA; Water

Pathway: phospholipid biosynthesis (CL(15:0/12:0(3-OH)/15:0/12:0(3-OH))) (PW001946)